One subsystem of panAsp_v3 (panAsp-GEM), a genome-scale metabolic model of Aspergillus: 15 reactions and 20 genes.

reaction | equation | compartment | EC | gene rule | PMID
Glucose-6-phosphate 1-dehydrogenase | alpha-D-glucose 6-phosphate + NADP(+) → 6-O-phosphono-D-glucono-1,5-lactone + NADPH | cytoplasm | 1.1.1.49 | cluster_2150 | -
6-phosphogluconolactonase | 6-O-phosphono-D-glucono-1,5-lactone + H2O → 6-phospho-D-gluconate | cytoplasm | 3.1.1.31 | cluster_3190 | -
Phosphogluconate dehydrogenase (decarboxylating) | 6-phospho-D-gluconate + NADP(+) → CO2 + NADPH + D-ribulose 5-phosphate | cytoplasm | 1.1.1.44 | cluster_3317 or cluster_4189 | -
Ribulose-phosphate 3-epimerase | D-ribulose 5-phosphate ⇌ D-xylulose 5-phosphate | cytoplasm | 5.1.3.1 | cluster_13220 | -
Transketolase | D-ribose 5-phosphate + D-xylulose 5-phosphate ⇌ sedoheptulose 7-phosphate + D-glyceraldehyde 3-phosphate | cytoplasm | 2.2.1.1 | cluster_1156 or cluster_4765 or cluster_692 | -
Transketolase | D-erythrose 4-phosphate + D-xylulose 5-phosphate ⇌ beta-D-fructofuranose 6-phosphate + D-glyceraldehyde 3-phosphate | cytoplasm | 2.2.1.1 | cluster_1156 or cluster_4765 or cluster_692 | -
Transaldolase | sedoheptulose 7-phosphate + D-glyceraldehyde 3-phosphate ⇌ D-erythrose 4-phosphate + beta-D-fructofuranose 6-phosphate | cytoplasm | 2.2.1.2 | cluster_80 | -
Fructose-6-phosphate phosphoketolase | beta-D-fructofuranose 6-phosphate + phosphate → acetyl phosphate + D-erythrose 4-phosphate + H2O | cytoplasm | 4.1.2.22 | cluster_325 or cluster_3511 | -
Xylulose-5-phosphate phosphoketolase | phosphate + D-xylulose 5-phosphate ⇌ acetyl phosphate + H2O + D-glyceraldehyde 3-phosphate | cytoplasm | 4.1.2.9 | cluster_325 | -
Deoxyribose-phosphate aldolase | 2-deoxy-D-ribose 5-phosphate ⇌ acetaldehyde + D-glyceraldehyde 3-phosphate | cytoplasm | 4.1.2.4 | cluster_12615 or cluster_3113 | -
Ribose 5-phosphate isomerase | D-ribulose 5-phosphate ⇌ D-ribose 5-phosphate | cytoplasm | 5.3.1.6 | cluster_14207 | -
Phosphoglucomutase | D-ribose 5-phosphate ⇌ D-ribose 1-phosphate | cytoplasm | 5.4.2.2 | cluster_1939 or cluster_3921 or cluster_4723 | -
Phosphopentomutase | 2-deoxyribose 1-phosphate → 2-deoxy-D-ribose 5-phosphate | cytoplasm | 5.4.2.7 | - | -
Ribokinase | ATP + D-ribose → ADP + D-ribose 5-phosphate | cytoplasm | 2.7.1.15 | cluster_11220 or cluster_12116 | -
Gluconokinase | ATP + D-gluconate → ADP + 6-phospho-D-gluconate | cytoplasm | 2.7.1.12 | cluster_11362 | -

Genes: cluster_2150, cluster_3190, cluster_3317, cluster_4189, cluster_13220, cluster_14207, cluster_1156, cluster_4765, cluster_692, cluster_80, cluster_325, cluster_12615, cluster_3113, cluster_11220, cluster_12116, cluster_11362, cluster_1939, cluster_3921, cluster_4723, cluster_3511

Subsystem: Pentose-phosphate pathway